Sco-GEM (hongzhonglu/AlphaGEM): Porphyrin and chlorophyll metabolism
Organism: Streptomyces coelicolor A3(2)
14 reactions and 19 genes.
The model file names no subsystems; reactions are grouped by the subsystem or pathway that their identifiers have in BiGG, VMH, KEGG or MetaCyc, so a group may be only a fragment of its pathway.

reaction | equation | compartment | EC | gene rule | PMID
3,8-divinyl-protochlorophyllide oxidoreductase | 3,8-divinylprotochlorophyllidea + NADPH + H+ => 3,8-divinylchlorophyllidea + NADP+ | cytoplasm | 1.3.1.33 | SCO0235 or SCO0240 or SCO2491 or SCO7693 | -
cobalt-precorrin 3 dehydrogenase | Cobalt-factor III <=> cobalt-precorrin 3 + H+ | cytoplasm | - | - | -
cob(I)yrinic acid a,c-diamide adenosyltransferase | ATP + Cob(I)yrinate a,c diamide + H+ => Adenosyl cobyrinate diamide + Inorganic triphosphate | cytoplasm | 2.5.1.17 | cobO [SCO1851] or SCO5381 | -
ferroxidase | 4 Fe2+ + 4 H+ + O2 => 4 Fe3+ + 2 H2O | cytoplasm | 1.16.3.1 | SCO3439 and SCO3440 | -
magnesium chelatase | H2O + ATP + Protoporphyrin + magnesium => Mg-protoporphyrin + 3 H+ + ADP + Phosphate | cytoplasm | 6.6.1.1 | SCO1850 or SCO5277 | -
precorrin-2 C20-methyltransferase | S-Adenosyl-L-methionine + dihydrosirohydrochlorin => S-Adenosyl-L-homocysteine + H+ + Precorrin 3A | cytoplasm | 2.1.1.130 | cobI [SCO1853] | -
precorrin-3B synthase | 2 H+ + NADH + O2 + Precorrin 3A => H2O + NAD+ + Precorrin 3B | cytoplasm | - | - | -
precorrin-3B C17-methyltransferase | S-Adenosyl-L-methionine + Precorrin 3B => S-Adenosyl-L-homocysteine + 3 H+ + Precorrin 4 | cytoplasm | 2.1.1.131 | SCO1857 | -
precorrin-4 C11-methyltransferase | S-Adenosyl-L-methionine + Precorrin 4 => S-Adenosyl-L-homocysteine + H+ + Precorrin 5 | cytoplasm | 2.1.1.133 | SCO1855 | -
precorrin-6A reductase | H+ + NADPH + Precorrin 6A => NADP+ + Precorrin 6B | cytoplasm | 1.3.1.54 | cobK [SCO3283] | -
precorrin-6Y C5,15-methyltransferase (decarboxylating) | 2 S-Adenosyl-L-methionine + Precorrin 6B => 2 S-Adenosyl-L-homocysteine + CO2 + 2 H+ + Precorrin 8 | cytoplasm | 2.1.1.132 | SCO1555 or SCO1856 | -
protochlorophyllide oxidoreductase | chlorophyllidea + NADP+ <=> protochlorophyllidea + NADPH + H+ | cytoplasm | 1.3.1.33 | SCO0235 or SCO0240 or SCO2491 or SCO7693 | -
uroporphyrinogen-III synthase | Hydroxymethylbilane => H2O + Uroporphyrinogen I | cytoplasm | 4.2.1.75 | SCO2958 or SCO3317 | -
Uroporphyrinogen decarboxylase | 4 H+ + Uroporphyrinogen I => 4 CO2 + Coproporphyrinogen I | cytoplasm | 4.1.1.37 | hemE [SCO6031] | -

Genes: SCO0235, SCO0240, SCO2491, SCO7693, cobO, SCO5381, SCO3439, SCO3440, SCO1850, SCO5277, SCO1855, SCO1857, cobI, cobK, SCO1555, SCO1856, SCO2958, SCO3317, hemE